# Nitrotoluene degradation - Pseudomonas sp. MT-1
KEGG pathway psmt00633
Organism: Pseudomonas sp. MT-1 (Prokaryotes > Bacteria > other Gammaproteobacteria > Pseudomonas)
Genes are placed on KEGG's reference pathway by orthology. The organism may not use every step.
Class: Metabolism > Xenobiotics biodegradation and metabolism

[Reactions]
  Trinitrotoluene => 4-Hydroxylamino-2,6-dinitrotoluene. Trinitrotoluene + 2 NADPH + 2 H+ <=> 4-Hydroxylamino-2,6-dinitrotoluene + 2 NADP+ + H2O (R08014, EC 1.-.-.-). Catalysed by N-ethylmaleimide reductase: MT1_0419, MT1_3833.
  Trinitrotoluene => 4-Hydroxylamino-2,6-dinitrotoluene. Trinitrotoluene + 2 NADH + 2 H+ <=> 4-Hydroxylamino-2,6-dinitrotoluene + 2 NAD+ + H2O (R08017, EC 1.-.-.-). Catalysed by N-ethylmaleimide reductase: MT1_0419, MT1_3833.
  Trinitrotoluene => 2-Hydroxylamino-4,6-dinitrotoluene. Trinitrotoluene + 2 NADH + 2 H+ <=> 2-Hydroxylamino-4,6-dinitrotoluene + 2 NAD+ + H2O (R08042, EC 1.-.-.-). Catalysed by N-ethylmaleimide reductase: MT1_0419, MT1_3833.
